Cardiolipin Biosynthesis CL(20:4(5Z,8Z,11Z,14Z)/18:0/20:5(5Z,8Z,11Z,14Z,17Z)/16:1(9Z)) (SMP0318976)

Organism: Mus musculus
Category: Metabolite Pathway / Metabolic

Summary
Cardiolipin (CL) is an important component of the inner mitochondrial membrane where it constitutes about 20% of the total lipid composition. It is essential for the optimal function of numerous enzymes that are involved in mitochondrial energy metabolism (Wikipedia). Cardiolipin biosynthesis occurs mainly in the mitochondria, but there also exists an alternative synthesis route for CDP-diacylglycerol that takes place in the endoplasmic reticulum. This second route may supplement this pathway. All membrane-localized enzymes are coloured dark green in the image. First, dihydroxyacetone phosphate (or glycerone phosphate) from glycolysis is used by the cytosolic enzyme glycerol-3-phosphate dehydrogenase [NAD(+)] to synthesize sn-glycerol 3-phosphate. Second, the mitochondrial outer membrane enzyme glycerol-3-phosphate acyltransferase esterifies an acyl-group to the sn-1 position of sn-glycerol 3-phosphate to form 1-acyl-sn-glycerol 3-phosphate (lysophosphatidic acid or LPA). Third, the enzyme 1-acyl-sn-glycerol-3-phosphate acyltransferase converts LPA into phosphatidic acid (PA or 1,2-diacyl-sn-glycerol 3-phosphate) by esterifying an acyl-group to the sn-2 position of the glycerol backbone. PA is then transferred to the inner mitochondrial membrane to continue cardiolipin synthesis. Fourth, magnesium-dependent phosphatidate cytidylyltransferase catalyzes the conversion of PA into CDP-diacylglycerol. Fifth, CDP-diacylglycerol--glycerol-3-phosphate 3-phosphatidyltransferase synthesizes phosphatidylglycerophosphate (PGP). Sixth, phosphatidylglycerophosphatase and protein-tyrosine phosphatase dephosphorylates PGP to form phosphatidylglycerol (PG). Last, cardiolipin synthase catalyzes the synthesis of cardiolipin by transferring a phosphatidyl group from a second CDP-diacylglycerol to PG. It requires a divalent metal cation cofactor.

Reactions among these elements
1. Dihydroxyacetone phosphate + NADH => Glycerol 3-phosphate + NAD; catalyst: Glycerol-3-phosphate dehydrogenase [NAD(+)], cytoplasmic (Gpd1)
2. Arachidonyl-CoA + Glycerol 3-phosphate => Coenzyme A + LysoPA(20:4(5Z,8Z,11Z,14Z)/0:0); catalyst: Glycerol-3-phosphate acyltransferase (Gpam)
3. LysoPA(20:4(5Z,8Z,11Z,14Z)/0:0) + Stearoyl-CoA => PA(20:4(5Z,8Z,11Z,14Z)/18:0) + Coenzyme A; catalyst: 1-Acyl-sn-glycerol-3-phosphate acyltransferase epsilon (Agpat5)
4. Cytidine triphosphate + PA(20:4(5Z,8Z,11Z,14Z)/18:0) => Pyrophosphate + CDP-DG(20:4(5Z,8Z,11Z,14Z)/18:0); catalyst: Phosphatidate cytidylyltransferase 2 (Cds2)
5. CDP-DG(20:4(5Z,8Z,11Z,14Z)/18:0) + Glycerol 3-phosphate => PGP(20:4(5Z,8Z,11Z,14Z)/18:0) + Cytidine monophosphate; catalyst: CDP-diacylglycerol--glycerol-3-phosphate 3-phosphatidyltransferase, mitochondrial (Pgs1)

Proteins
Glycerol-3-phosphate dehydrogenase [NAD(+)], cytoplasmic (Gpd1, P13707); Glycerol-3-phosphate dehydrogenase [NAD(+)], cytoplasmic (Gpd1, Q5DTS5); 1-Acyl-sn-glycerol-3-phosphate acyltransferase epsilon (Agpat5, Q9D1E8); 1-acyl-sn-glycerol-3-phosphate acyltransferase epsilon (Agpat5, Q8CGN6); Phosphatidate cytidylyltransferase 2 (Cds2, Q99L43); Phosphatidate cytidylyltransferase 2 (Cds2, Q6NSU1); CDP-diacylglycerol--glycerol-3-phosphate 3-phosphatidyltransferase, mitochondrial (Pgs1, Q8BHF7); CDP-diacylglycerol--glycerol-3-phosphate 3-phosphatidyltransferase, mitochondrial (Pgs1, Q8R4R7); Phosphatidylglycerophosphatase and protein-tyrosine phosphatase 1 (Ptpmt1, Q66GT5); Phosphatidylglycerophosphatase and protein-tyrosine phosphatase 1 (Ptpmt1, Q9D622); Glycerol-3-phosphate acyltransferase; Cardiolipin synthase

Genes in the diagram
Gpam, Crls1

Metabolites
Arachidonyl-CoA; CDP-DG(20:4(5Z,8Z,11Z,14Z)/18:0); Coenzyme A; Cytidine monophosphate; Cytidine triphosphate; Dihydroxyacetone phosphate; Glycerol 3-phosphate; Hydrogen Ion; LysoPA(20:4(5Z,8Z,11Z,14Z)/0:0); NAD; NADH; PA(20:4(5Z,8Z,11Z,14Z)/18:0); PG(16:0/16:0); PGP(20:4(5Z,8Z,11Z,14Z)/18:0); Phosphate; Pyrophosphate; Stearoyl-CoA; Water

References
PMID 3027100, PMID 3755721, PMID 3015943, PMID 1721057, PMID 16682971, PMID 16141072